SRR9222068.asm1 (Gibbons-Lab/2021_microbiome_course_data): Central Metabolism
Organism: an organism or community that the file does not name
3 reactions and 2 genes.
The model file names no subsystems; reactions are grouped by the subsystem or pathway that their identifiers have in BiGG, VMH, KEGG or MetaCyc, so a group may be only a fragment of its pathway.

1. 1,3-propanediol dehydrogenase (13PPDH), EC 1.1.1.202
   3-Hydroxypropanal + H+ + NADH ⇌ 1,3-Propanediol + NAD+  (cytosol)
   Genes: k79_106_55

2. Inositol 2-dehydrogenase (INS2D), EC 1.1.1.18
   Myo-Inositol + NAD+ → 2-Inosose + H+ + NADH  (cytosol)

3. Pyruvate,phosphate dikinase. (PPDK), EC 2.7.9.1
   ATP + Phosphate + Pyruvate → AMP + H+ + Phosphoenolpyruvate + Diphosphate  (cytosol)
   Genes: k79_146_6

Genes: k79_106_55, k79_146_6